# Cardiolipin Biosynthesis CL(14:0/16:0/i-22:0/a-25:0) (SMP0200101)

Organism: Homo sapiens
Category: Metabolic

## Summary
Cardiolipin (CL) is an important component of the inner mitochondrial membrane where it constitutes about 20% of the total lipid composition. It is essential for the optimal function of numerous enzymes that are involved in mitochondrial energy metabolism (Wikipedia). Cardiolipin biosynthesis occurs mainly in the mitochondria, but there also exists an alternative synthesis route for CDP-diacylglycerol that takes place in the endoplasmic reticulum. This second route may supplement this pathway. All membrane-localized enzymes are coloured dark green in the image. First, dihydroxyacetone phosphate (or glycerone phosphate) from glycolysis is used by the cytosolic enzyme glycerol-3-phosphate dehydrogenase [NAD(+)] to synthesize sn-glycerol 3-phosphate. Second, the mitochondrial outer membrane enzyme glycerol-3-phosphate acyltransferase esterifies an acyl-group to the sn-1 position of sn-glycerol 3-phosphate to form 1-acyl-sn-glycerol 3-phosphate (lysophosphatidic acid or LPA). Third, the enzyme 1-acyl-sn-glycerol-3-phosphate acyltransferase converts LPA into phosphatidic acid (PA or 1,2-diacyl-sn-glycerol 3-phosphate) by esterifying an acyl-group to the sn-2 position of the glycerol backbone. PA is then transferred to the inner mitochondrial membrane to continue cardiolipin synthesis. Fourth, magnesium-dependent phosphatidate cytidylyltransferase catalyzes the conversion of PA into CDP-diacylglycerol. Fifth, CDP-diacylglycerol--glycerol-3-phosphate 3-phosphatidyltransferase synthesizes phosphatidylglycerophosphate (PGP). Sixth, phosphatidylglycerophosphatase and protein-tyrosine phosphatase dephosphorylates PGP to form phosphatidylglycerol (PG). Last, cardiolipin synthase catalyzes the synthesis of cardiolipin by transferring a phosphatidyl group from a second CDP-diacylglycerol to PG. It requires a divalent metal cation cofactor.

## Reactions among these elements
1. Dihydroxyacetone phosphate + NADH => Glycerol 3-phosphate + NAD; catalysed by Glycerol-3-phosphate dehydrogenase [NAD(+)], cytoplasmic (GPD1)
2. CDP-DG(14:0/16:0) + Glycerol 3-phosphate => PGP(14:0/16:0) + Cytidine monophosphate; catalysed by CDP-diacylglycerol--glycerol-3-phosphate 3-phosphatidyltransferase, mitochondrial
3. Tetradecanoyl-CoA  + Glycerol 3-phosphate => Coenzyme A + LysoPA(14:0/0:0); catalysed by Glycerol-3-phosphate acyltransferase (GPAM), glycerol-3-phosphate acyltransferase

## Proteins
Glycerol-3-phosphate dehydrogenase [NAD(+)], cytoplasmic (GPD1, P21695); 1-Acyl-sn-glycerol-3-phosphate acyltransferase epsilon (AGPAT5, Q9NUQ2); Phosphatidate cytidylyltransferase 2 (CDS2, O95674); CDP-diacylglycerol--glycerol-3-phosphate 3-phosphatidyltransferase, mitochondrial (PGS1, Q32NB8); Phosphatidylglycerophosphatase and protein-tyrosine phosphatase 1 (PTPMT1, Q8WUK0); Cardiolipin synthase (CRLS1, Q9UJA2); Glycerol-3-phosphate acyltransferase

## Genes in the diagram
GPAM

## Metabolites
CDP-DG(14:0/16:0); CDP-DG(i-22:0/a-25:0); Coenzyme A; Cytidine monophosphate; Cytidine triphosphate; Dihydroxyacetone phosphate; Glycerol 3-phosphate; Hydrogen Ion; LysoPA(14:0/0:0); NAD; NADH; PA(14:0/16:0); PG(16:0/16:0); PGP(14:0/16:0); Phosphate; Pyrophosphate; Tetradecanoyl-CoA ; Water

## References
PMID 16678169, PMID 21173190, PMID 22409430, PMID 18238778, PMID 24549054, PMID 7772607, PMID 14702039, PMID 17974005